SRR9222405.asm1 (Gibbons-Lab/2021_microbiome_course_data): genome-scale metabolic model of an organism or community that the file does not name
File SRR9222405.asm1.xml.gz in the GitHub repository Gibbons-Lab/2021_microbiome_course_data.
Description: This model was built with CarveMe version 1.5.1

The model has 2570 reactions, 1509 metabolites and 1247 genes. Metabolites by compartment: cytosol 1026, extracellular space 243, periplasm 240.
The model file names no subsystems; reactions are grouped by the subsystem or pathway that their identifiers have in BiGG, VMH, KEGG or MetaCyc, so a group may be only a fragment of its pathway.

Subsystems (reactions, genes):
- Exchange and demand reactions: 237, 0
- Transport, Inner Membrane: 203, 115
- Transport: 143, 133
- Alternate Carbon Metabolism: 137, 169
- Cofactor and Prosthetic Group Biosynthesis: 130, 173
- Nucleotide Salvage Pathway: 112, 91
- Glycerophospholipid metabolism: 95, 20
- PHAs Metabolism: 78, 3
- Transport, Outer Membrane Porin: 73, 8
- Fatty Acid Metabolism: 56, 14
- Inorganic Ion Transport and Metabolism: 51, 76
- Transport, extracellular: 48, 42
- Reactions with no subsystem: 46, 35
- Nucleotide Metabolism: 46, 15
- Cell Envelope Biosynthesis: 42, 48
- Transport, Outer Membrane: 39, 12
- Arginine and proline metabolism: 38, 41
- Amino Acid Metabolism: 36, 29
- Oxidative Phosphorylation: 34, 46
- Membrane Lipid Metabolism: 33, 20
- Murein Recycling: 30, 19
- Glycolysis / Gluconeogenesis: 30, 73
- Methionine Metabolism: 29, 31
- Purine and Pyrimidine Biosynthesis: 28, 58
- Pyruvate metabolism: 23, 45
- Valine, leucine, and isoleucine metabolism: 22, 31
- Cofactor and Prosthetic Group Metabolism: 21, 27
- Tyrosine, Tryptophan, and Phenylalanine Metabolism: 21, 44
- Pyrimidine metabolism: 21, 10
- Histidine metabolism: 20, 28
- Amino acids and related molecules: 19, 16
- Folate Metabolism: 18, 35
- Butanoate metabolism: 17, 22
- Threonine and Lysine Metabolism: 17, 41
- Cysteine Metabolism: 16, 36
- Murein Biosynthesis: 16, 15
- Citric Acid Cycle: 16, 30
- Transport, solvent extrusion: 16, 9
- Pentose phosphate pathway: 15, 28
- Glycine and Serine Metabolism: 14, 30
- Nitrogen metabolism: 14, 13
- Lipid Metabolism: 12, 7
- Purine metabolism: 12, 9
- Carbohydrates and related molecules: 12, 8
- ATP-driven transport: 11, 8
- Xenobiotic tolerance: 11, 5
- Lipids: 10, 7
- Starch and sucrose metabolism: 10, 6
- Valine, leucine and isoleucine degradation: 10, 13
- Alanine and Aspartate Metabolism: 9, 24
- Iron uptake and metabolism: 9, 9
- Glutamate metabolism: 9, 21
- Fructose and mannose metabolism: 8, 13
- Carbohydrate Metabolism: 8, 5
- Glycine, serine and threonine metabolism: 8, 13
- Polyprenyl Metabolism: 8, 3
- Metabolite Repair: 8, 2
- Central Metabolism: 7, 15
- Lysine biosynthesis: 7, 5
- Methylglyoxal Metabolism: 7, 16
- Secondary transporters: 7, 8
- Energy Production and Conversion: 7, 6
- Nucleotides: 7, 8
- Alternate Carbon and Nitrogen source, Amines and Polyamines Metabolism: 7, 6
- Fatty acid activation: 7, 13
- Mannan Metabolism: 7, 2
- Transport, ABC system: 6, 6
- Fatty Acid Degradation: 6, 11
- Selenoamino acid metabolism: 6, 8
- Vitamins and Cofactor Biosynthesis: 6, 4
- Galactose metabolism: 6, 5
- Folate biosynthesis: 6, 4
- NAD Metabolism: 6, 7
- Nucleotides and nucleic acids: 5, 5
- TCA cycle: 5, 14
- Redox Metabolism: 5, 9
- Lysine metabolism: 5, 3
- Pyrimidine catabolism: 5, 5
- Energy Metabolism: 5, 10
- Glyoxylate and dicarboxylate metabolism: 5, 6
- Anaplerotic Reactions: 5, 8
- Propanoate metabolism: 4, 8
- Glycerolipid metabolism: 4, 8
- Sulfur metabolism: 4, 2
- Alginate biosynthesis: 4, 2
- Heavy Metal Tolerance: 4, 3
- Membrane bioenergetics: 4, 6
- Fatty acid synthesis: 4, 8
- Xylan Metabolism: 4, 2
- Alternate Carbon, Ascorbate and Aldarate Metabolism: 3, 1
- Amino acid metabolism: Valine, Leucine and Isoleucine biosynthesis: 3, 3
- Riboflavin metabolism: 3, 6
- Stickland Reaction: 3, 4
- Vitamin B12 and protoheme metabolism: 3, 3
- Phenylalanine, tyrosine and tryptophan biosynthesis: 3, 6
- Nicotinate and nicotinamide metabolism: 3, 2
- Transport of unknown mechanism: 3, 0
- One carbon pool by folate: 3, 5
- Terpenoid backbone biosynthesis: 3, 4
- Glyoxylate Metabolism: 3, 7
- Respiratory chain: 3, 5
- Inositol phosphate metabolism: 3, 4
- Glycolysis: 2, 2
- Pantothenate and CoA biosynthesis: 2, 2
- Ubiquinone and other terpenoid-quinone biosynthesis: 2, 2
- Pentose and glucuronate interconversions: 2, 4
- aminophosphonate metabolism: 2, 4
- Phosphonate and phosphinate metabolism: 2, 2
- Thiamine metabolism: 2, 3
- Coenzymes and prosthetic groups: 2, 2
- Purine metabolism (De novo): 2, 3
- Arabinogalactan biosynthesis: 2, 1
- beta-Alanine metabolism: 2, 5
- Aromatic Compound degradation: 2, 1
- ROS Detoxification: 2, 5
- Alternate Carbon and Nitrogen source, D Amino acids Metabolism: 2, 0
- Phenylacetyl-CoA pathway: 2, 1
- Oxidoreduction of electron transfer metabolites: 2, 5
- Glucan Metabolism: 2, 3
- Nitrite metabolism: 2, 2
- Cell Wall/Membrane/Envelope Metabolism: 2, 3
- Biomass and maintenance functions: 2, 2
- Gluconeogenesis: 2, 2
- Phenylalanine metabolism: 2, 0
- Inorganic polyphosphates metabolism: 2, 1
- Vitamin B6 metabolism: 2, 2
- Aminosugar metabolism: 2, 6
- Alternate Carbon: 1, 1
- Benzoate degradation: 1, 0
- Urea cycle and metabolism of amino groups: 1, 2
- Cofactor and Prosthetic Group Biosynthesis, Thiamine Metabolism: 1, 0
- PHB byosynthesis: 1, 1
- Alternate Carbon, Butanediol Metabolism: 1, 2
- Pyruvate Met: 1, 1
- Vitamins & Cofactor Biosynthesis: 1, 1
- Amino acid metabolism: Cysteine and Methionine metabolism: 1, 1
- IMP Biosynthesis: 1, 2
- 1 2 Propanediol Catabolism: 1, 2
- Ubiquinone Biosynthesis: 1, 1
- Urea cycle/amino group metabolism: 1, 1
- ARG transport: 1, 1
- Alanine, aspartate and glutamate metabolism: 1, 1
- Cell Envelope Biosynthesis, Cellulose Metabolism: 1, 1
- Other Amino Acid Metabolism: 1, 2
- Other function: 1, 1
- Alternate Carbon and Nitrogen source, Ectoine Metabolism: 1, 1
- Pyrimidine Biosynthesis: 1, 1
- Pyrimidine metabolism (De novo): 1, 0
- Methionine Salvage: 1, 0
- Methane metabolism: 1, 4
- Phosphate and sulfur: 1, 0
- Photosynthesis: 1, 1
- Cholesterol metabolism: 1, 5
- Lysine degradation: 1, 0
- Putative Transporters: 1, 1
- Photorespiration/Glyoxylate Degredation: 1, 1
- Calvin cycle/Pentose phosphate pathway: 1, 1
- Glutathione metabolism: 1, 2
- Hydrogen production: 1, 3
- Teichoic acid biosynthesis: 1, 1
- Sulfite metabolism: 1, 0
- Citrate cycle (TCA cycle): 1, 1
- Fatty acid elongation: 1, 5
- Laminarine Metabolism: 1, 2
- Cofactor and Prosthetic Group Biosynthesis, Terpenoid backbone biosynthesis: 1, 1
- Cofactor biosynthesis: Folate biosynthesis: 1, 1
- Other: 1, 0
- Porphyrin and chlorophyll metabolism: 1, 1
- CoA Biosynthesis: 1, 2
- Translation: 1, 2
- Pyridoxine Metabolism: 1, 1
- Raffinose Metabolism: 1, 1
- Glycogen and sucrose metabolism: 1, 1
- FUM transport: 1, 1
- Tryptophan metabolism: 1, 5
- Channel-type facilitator: 1, 4

Biomass reaction Biomass reaction: 0.000223 10-Formyltetrahydrofolate + 0.513689 L-Alanine + 0.000223 S-Adenosyl-L-methionine + 0.295792 L-Arginine + 0.241055 L-Asparagine + 0.241055 L-Aspartate + 54.1248 ATP + 0.005205 Calcium + 0.005205 Chloride + 0.000576 Coenzyme A + 0.0001 Co2+ + 0.133508 CTP + 0.000709 Copper + 0.09158 L-Cysteine + 0.026166 DATP + 0.027017 DCTP + 0.027017 DGTP + 0.026166 DTTP + 0.000223 Flavin adenine dinucleotide oxidized + 0.006715 Fe2+ + 0.007808 Iron (Fe3+) + 0.26316 L-Glutamine + 0.26316 L-Glutamate + 0.612638 Glycine + 0.215096 GTP + 48.6015 H2O + 0.094738 L-Histidine + 0.290529 L-Isoleucine + 0.195193 Potassium + 0.450531 L-Leucine + 0.343161 L-Lysine + 0.153686 L-Methionine + 0.008675 Magnesium + 0.000223 5,10-Methylenetetrahydrofolate + 0.000691 Manganese + 0.0001 Menaquinol 8 + 0.001831 Nicotinamide adenine dinucleotide + 0.000447 Nicotinamide adenine dinucleotide phosphate + 0.185265 L-Phenylalanine + 0.221055 L-Proline + 0.000223 Pyridoxal 5'-phosphate + 0.000223 Riboflavin C17H20N4O6 + 0.215792 L-Serine + 0.004338 Sulfate + 0.000223 5,6,7,8-Tetrahydrofolate + 0.000223 Thiamine diphosphate + 0.253687 L-Threonine + 0.056843 L-Tryptophan + 0.137896 L-Tyrosine + 0.1 Undecaprenyl-diphospho-N-acetylmuramoyl-(N-acetylglucosamine)-L-ala-D-glu-meso-2,6-diaminopimeloyl-D-ala-D-ala + 0.144104 UTP + 0.423162 L-Valine + 0.000341 Zinc => 53.95 ADP + 53.95 H+ + 53.9457 Phosphate + 0.773903 Diphosphate